One subsystem of AGORA2 Escherichia coli O26 H11 str CFSAN001629, a genome-scale metabolic model of Escherichia coli O26 H11 str CFSAN001629, version 2.01: 10 reactions and 7 genes.

reaction | equation | compartment | EC | gene rule | PMID
acetyl-CoA C-acyltransferase (butanoyl-CoA) (r) | Acetyl-CoA + Butanoyl-CoA <-> 3-Oxohexanoyl-CoA + CoA | cytosol | 2.3.1.16 | (CFSAN001629_RS26400 or CFSAN001629_RS06120) or (CFSAN001629_RS26400 or CFSAN001629_RS06120 or CFSAN001629_RS02540) | -
acetyl-CoA C-acyltransferase (hexanoyl-CoA) (r) | Acetyl-CoA + Hexanoyl-CoA (n-C6:0CoA) <-> 3-Oxooctanoyl-CoA + CoA | cytosol | 2.3.1.16 | CFSAN001629_RS26400 or CFSAN001629_RS06120 | -
acetyl-CoA C-acyltransferase (octanoyl-CoA) (r) | Acetyl-CoA + Octanoyl-CoA (n-C8:0CoA) <-> 3-Oxodecanoyl-CoA + CoA | cytosol | 2.3.1.16 | CFSAN001629_RS26400 or CFSAN001629_RS06120 | -
acetyl-CoA C-acyltransferase (decanoyl-CoA) (r) | Acetyl-CoA + Decanoyl-CoA (n-C10:0CoA) <-> 3-Oxododecanoyl-CoA + CoA | cytosol | 2.3.1.16 | CFSAN001629_RS06120 or CFSAN001629_RS26400 | -
acetyl-CoA C-acyltransferase (dodecanoyl-CoA) (r) | Acetyl-CoA + Dodecanoyl-CoA (n-C12:0CoA) <-> 3-Oxotetradecanoyl-CoA + CoA | cytosol | 2.3.1.16 | CFSAN001629_RS06120 or CFSAN001629_RS26400 | -
acetyl-CoA C-acyltransferase (tetradecanoyl-CoA) (r) | Acetyl-CoA + Tetradecanoyl-CoA (n-C14:0CoA) <-> 3-oxopalmitoyl-CoA(4-) + CoA | cytosol | 2.3.1.16 | CFSAN001629_RS26400 or CFSAN001629_RS06120 | -
Acetyl Coenzyme A Acp Transacylase | acyl carrier protein + Acetyl-CoA <-> Acetyl-ACP + CoA | cytosol | 2.3.1.38 | CFSAN001629_RS15875 and CFSAN001629_RS15855 | -
Butyrobetainyl-CoA conversion to crotonobetainyl-CoA | gamma-butyrobetainyl-CoA + NAD+ <-> crotonobetainyl-CoA + H+ + NADH | cytosol | - | - | -
crotonobetainyl-CoA: carnitine CoA transferase | L-Carnitine + crotonobetainyl-CoA <-> L-Carnitinyl-CoA + crotonobetaine | cytosol | 2.8.3.21 | CFSAN001629_RS20565 | -
Malonyl Coenzyme A-Acp Transacylase | acyl carrier protein + Malonyl-CoA <-> CoA + Malonyl-[acyl-carrier protein] | cytosol | 2.3.1.85 | CFSAN001629_RS15870 | -

Genes: CFSAN001629_RS26400, CFSAN001629_RS06120, CFSAN001629_RS02540, CFSAN001629_RS15875, CFSAN001629_RS15855, CFSAN001629_RS20565, CFSAN001629_RS15870

Subsystem: Fatty acid oxidation